Transport, periplasmatic in Escherichia coli O111 H8 str CVM9602 (part 4 of 6)
Subsystem of AGORA2 Escherichia coli O111 H8 str CVM9602, a genome-scale metabolic model of Escherichia coli O111 H8 str CVM9602, version 2.01. It holds 1132 reactions.

reaction | equation | compartment | EC | gene rule | PMID
GLYC3Ptex: Glycerol 3-phosphate diffusion extracellular to periplasm | Glycerol 3-phosphate [extracellular space] <-> Glycerol 3-phosphate [periplasm] | several | - | - | -
GLYC3Pabcpp: sn-Glycerol 3-phosphate transport via ABC system, periplasmatic | ATP [cytosol] + Glycerol 3-phosphate [periplasm] + Water [cytosol] -> ADP [cytosol] + Glycerol 3-phosphate [cytosol] + proton [cytosol] + hydrogenphosphate [cytosol] | several | 3.6.3.20 | - | -
GLYC3Ptipp: glycerol-3-phosphate transport in via proton symport irreversible, periplasmatic | Glycerol 3-phosphate [periplasm] + proton [periplasm] -> Glycerol 3-phosphate [cytosol] + proton [cytosol] | several | - | - | -
GLYCLTtex: glycolate diffusion extracellular to periplasm | glycolate [extracellular space] <-> glycolate [periplasm] | several | - | - | -
GLYCLTt2rpp: glycolate transport via proton symport, reversible, periplasmatic | glycolate [periplasm] + proton [periplasm] <-> glycolate [cytosol] + proton [cytosol] | several | - | - | -
GLYCYStex: Gly-Cys diffusion extracellular to periplasm | Gly-Cys [extracellular space] <-> Gly-Cys [periplasm] | several | - | - | -
GLYCYSabcpp: Gly-Cys ABC transporter, periplasmatic | ATP [cytosol] + Gly-Cys [periplasm] + Water [cytosol] -> ADP [cytosol] + Gly-Cys [cytosol] + proton [cytosol] + hydrogenphosphate [cytosol] | several | - | - | -
GLYCtex: Glycerol diffusion extracellular to periplasm | Glycerol [extracellular space] <-> Glycerol [periplasm] | several | - | - | -
GLYCtpp: Glycerol Transport via Channel, periplasmatic | Glycerol [cytosol] <-> Glycerol [periplasm] | several | - | - | -
GLYGLNtex: Glycyl-L-glutamine diffusion extracellular to periplasm | Glycyl-L-glutamine [extracellular space] <-> Glycyl-L-glutamine [periplasm] | several | - | - | -
GLYGLNabcpp: Glycyl-L-glutamine transport via ABC system, periplasmatic | ATP [cytosol] + Glycyl-L-glutamine [periplasm] + Water [cytosol] -> ADP [cytosol] + Glycyl-L-glutamine [cytosol] + proton [cytosol] + hydrogenphosphate [cytosol] | several | - | - | -
GLYGLUtex: Glycyl-L-glutamate diffusion extracellular to periplasm | Glycyl-L-glutamate [extracellular space] <-> Glycyl-L-glutamate [periplasm] | several | - | - | -
GLYGLUabcpp: Glycyl-L-glutamate transport via ABC system, periplasmatic | ATP [cytosol] + Glycyl-L-glutamate [periplasm] + Water [cytosol] -> ADP [cytosol] + Glycyl-L-glutamate [cytosol] + proton [cytosol] + hydrogenphosphate [cytosol] | several | - | - | -
GLYLEUtex: Glycylleucine diffusion extracellular to periplasm | Glycylleucine [extracellular space] <-> Glycylleucine [periplasm] | several | - | - | -
GLYLEUPEPT1tcpp: Transport of Glycylleucine by the Apical Pept1 Amino Acid Transporters, periplasmatic | Glycylleucine [periplasm] + proton [periplasm] -> Glycylleucine [cytosol] + proton [cytosol] | several | - | - | -
GLYMETtex: Glycyl-L-methionine diffusion extracellular to periplasm | Glycyl-L-methionine [extracellular space] <-> Glycyl-L-methionine [periplasm] | several | - | - | -
GLYMETabcpp: Glycyl-L-methionine transport via ABC system, periplasmatic | ATP [cytosol] + Glycyl-L-methionine [periplasm] + Water [cytosol] -> ADP [cytosol] + Glycyl-L-methionine [cytosol] + proton [cytosol] + hydrogenphosphate [cytosol] | several | - | - | -
GLYPHEtex: Glycylphenylalanine diffusion extracellular to periplasm | Glycylphenylalanine [extracellular space] <-> Glycylphenylalanine [periplasm] | several | - | - | -
GLYPHEabcpp: Glycyl-L-phenylalanine transport via ABC system, periplasmatic | ATP [cytosol] + Glycylphenylalanine [periplasm] + Water [cytosol] -> ADP [cytosol] + Glycylphenylalanine [cytosol] + proton [cytosol] + hydrogenphosphate [cytosol] | several | - | - | -
GLYPROtex: Glycylproline diffusion extracellular to periplasm | Glycylproline [extracellular space] <-> Glycylproline [periplasm] | several | - | - | -
GLYPROabcpp: Glycyl-L-proline transport via ABC system, periplasmatic | ATP [cytosol] + Glycylproline [periplasm] + Water [cytosol] -> ADP [cytosol] + Glycylproline [cytosol] + proton [cytosol] + hydrogenphosphate [cytosol] | several | - | - | -
GLYTYRtex: Glycyl-L-tyrosine diffusion extracellular to periplasm | Glycyl-L-tyrosine [extracellular space] <-> Glycyl-L-tyrosine [periplasm] | several | - | - | -
GLYTYRabcpp: Glycyl-L-tyrosine transport via ABC system, periplasmatic | ATP [cytosol] + Glycyl-L-tyrosine [periplasm] + Water [cytosol] -> ADP [cytosol] + Glycyl-L-tyrosine [cytosol] + proton [cytosol] + hydrogenphosphate [cytosol] | several | - | - | -
GLYtex: Glycine diffusion extracellular to periplasm | Glycine [extracellular space] <-> Glycine [periplasm] | several | - | - | -
GLYt2rpp: Glycine Reversible Transport via Proton Symport, periplasmatic | Glycine [periplasm] + proton [periplasm] <-> Glycine [cytosol] + proton [cytosol] | several | - | - | -
GMFL_GLCtex: Gemfibrozil 1-O-Beta-Glucuronide diffusion extracellular to periplasm | Gemfibrozil 1-O-Beta-Glucuronide [extracellular space] <-> Gemfibrozil 1-O-Beta-Glucuronide [periplasm] | several | - | - | -
GMFL_GLCt2pp: Glucuronate transport in via proton symport Gemfibrozil 1-O-Beta-Glucuronide, periplasmatic | Gemfibrozil 1-O-Beta-Glucuronide [periplasm] + proton [periplasm] -> Gemfibrozil 1-O-Beta-Glucuronide [cytosol] + proton [cytosol] | several | - | - | -
GMFL_MIII_GLCtex: M3 Glucuronide diffusion extracellular to periplasm | M3 Glucuronide [extracellular space] <-> M3 Glucuronide [periplasm] | several | - | - | -
GMFL_MIII_GLCt2pp: Glucuronate transport in via proton symport M3 Glucuronide, periplasmatic | M3 Glucuronide [periplasm] + proton [periplasm] -> M3 Glucuronide [cytosol] + proton [cytosol] | several | - | - | -
GMFL_MIIItepp: beta-glucuronidase reaction product export Gemfibrozil M3 (Benzoic Acid Metabolite), periplasmatic | Gemfibrozil M3 (Benzoic Acid Metabolite) [cytosol] -> Gemfibrozil M3 (Benzoic Acid Metabolite) [periplasm] | several | - | - | -
GMFL_MIIItex: Gemfibrozil M3 (Benzoic Acid Metabolite) diffusion extracellular to periplasm | Gemfibrozil M3 (Benzoic Acid Metabolite) [extracellular space] <-> Gemfibrozil M3 (Benzoic Acid Metabolite) [periplasm] | several | - | - | -
GMFL_MII_GLCtex: M2 Glucuronide diffusion extracellular to periplasm | M2 Glucuronide [extracellular space] <-> M2 Glucuronide [periplasm] | several | - | - | -
GMFL_MII_GLCt2pp: Glucuronate transport in via proton symport M2 Glucuronide, periplasmatic | M2 Glucuronide [periplasm] + proton [periplasm] -> M2 Glucuronide [cytosol] + proton [cytosol] | several | - | - | -
GMFL_MIItepp: beta-glucuronidase reaction product export Gemfibrozil M2 (Benzyl Alcohol Metabolite), periplasmatic | Gemfibrozil M2 (Benzyl Alcohol Metabolite) [cytosol] -> Gemfibrozil M2 (Benzyl Alcohol Metabolite) [periplasm] | several | - | - | -
GMFL_MIItex: Gemfibrozil M2 (Benzyl Alcohol Metabolite) diffusion extracellular to periplasm | Gemfibrozil M2 (Benzyl Alcohol Metabolite) [extracellular space] <-> Gemfibrozil M2 (Benzyl Alcohol Metabolite) [periplasm] | several | - | - | -
GMFL_MI_GLCtex: M1 Glucuronide diffusion extracellular to periplasm | M1 Glucuronide [extracellular space] <-> M1 Glucuronide [periplasm] | several | - | - | -
GMFL_MI_GLCt2pp: Glucuronate transport in via proton symport M1 Glucuronide, periplasmatic | M1 Glucuronide [periplasm] + proton [periplasm] -> M1 Glucuronide [cytosol] + proton [cytosol] | several | - | - | -
GMFL_MItepp: beta-glucuronidase reaction product export Gemfibrozil M1 (4-Ring Hydroxylated Metabolite), periplasmatic | Gemfibrozil M1 (4-Ring Hydroxylated Metabolite) [cytosol] -> Gemfibrozil M1 (4-Ring Hydroxylated Metabolite) [periplasm] | several | - | - | -
GMFL_MItex: Gemfibrozil M1 (4-Ring Hydroxylated Metabolite) diffusion extracellular to periplasm | Gemfibrozil M1 (4-Ring Hydroxylated Metabolite) [extracellular space] <-> Gemfibrozil M1 (4-Ring Hydroxylated Metabolite) [periplasm] | several | - | - | -
GMFLtepp: beta-glucuronidase reaction product export Gemfibrozil, periplasmatic | Gemfibrozil [cytosol] -> Gemfibrozil [periplasm] | several | - | - | -
GMFLtex: Gemfibrozil diffusion extracellular to periplasm | Gemfibrozil [extracellular space] <-> Gemfibrozil [periplasm] | several | - | - | -
GSNtex: Guanosine diffusion extracellular to periplasm | Guanosine [extracellular space] <-> Guanosine [periplasm] | several | - | - | -
GSNt2rpp: Guanosine Transport in via Proton Symport Reversible, periplasmatic | Guanosine [periplasm] + proton [periplasm] <-> Guanosine [cytosol] + proton [cytosol] | several | - | - | -
GTACMPtex: glucuronide-thiomethyl-acetaminophen conjugate diffusion extracellular to periplasm | glucuronide-thiomethyl-acetaminophen conjugate [extracellular space] <-> glucuronide-thiomethyl-acetaminophen conjugate [periplasm] | several | - | - | -
GTACMPt2pp: Glucuronate transport in via proton symport glucuronide-thiomethyl-acetaminophen conjugate, periplasmatic | glucuronide-thiomethyl-acetaminophen conjugate [periplasm] + proton [periplasm] -> glucuronide-thiomethyl-acetaminophen conjugate [cytosol] + proton [cytosol] | several | - | - | -
H2Otex: Water diffusion extracellular to periplasm | Water [extracellular space] <-> Water [periplasm] | several | - | - | -
H2Otpp: H2O Transport via Diffusion, periplasmatic | Water [periplasm] <-> Water [cytosol] | several | - | - | -
H2tdpp: hydrogen transport, periplasmatic | Hydrogen [cytosol] <-> Hydrogen [periplasm] | several | - | - | -
H2tex: Hydrogen diffusion extracellular to periplasm | Hydrogen [extracellular space] <-> Hydrogen [periplasm] | several | - | - | -
HDCAtex: Hexadecanoate (n-C16:0) diffusion extracellular to periplasm | Hexadecanoate (n-C16:0) [extracellular space] <-> Hexadecanoate (n-C16:0) [periplasm] | several | - | - | -
HDCAt2pp: Hexadecanoate transport via proton symport, periplasmatic | proton [periplasm] + Hexadecanoate (n-C16:0) [periplasm] -> proton [cytosol] + Hexadecanoate (n-C16:0) [cytosol] | several | - | - | -
HEXStex: hexanesulfonate diffusion extracellular to periplasm | hexanesulfonate [extracellular space] <-> hexanesulfonate [periplasm] | several | - | - | -
HEXSabcpp: hexanesulfonate transport via ABC system, periplasmatic | ATP [cytosol] + Water [cytosol] + hexanesulfonate [periplasm] -> ADP [cytosol] + proton [cytosol] + hexanesulfonate [cytosol] + hydrogenphosphate [cytosol] | several | - | - | -
HG2abcpp: Mercury (Hg+2) ABC transporter, periplasmatic | ATP [cytosol] + Water [cytosol] + Hg2+ [cytosol] -> ADP [cytosol] + proton [cytosol] + Hg2+ [periplasm] + hydrogenphosphate [cytosol] | several | - | - | -
HG2tex: Hg2+ diffusion extracellular to periplasm | Hg2+ [extracellular space] <-> Hg2+ [periplasm] | several | - | - | -
HIS_Ltex: L-histidine diffusion extracellular to periplasm | L-histidine [extracellular space] <-> L-histidine [periplasm] | several | - | - | -
HISCAT1pp: Transport of L-Histidine by Y+ Transporter, periplasmatic | L-histidine [cytosol] <-> L-histidine [periplasm] | several | - | - | -
HISabcpp: L-histidine transport via ABC system, periplasmatic | ATP [cytosol] + Water [cytosol] + L-histidine [periplasm] -> ADP [cytosol] + proton [cytosol] + L-histidine [cytosol] + hydrogenphosphate [cytosol] | several | 3.6.3.21 | - | -
HISt2pp: L histidine transport in via proton symport, periplasmatic | proton [periplasm] + L-histidine [periplasm] -> proton [cytosol] + L-histidine [cytosol] | several | - | - | -
HST_37_DIGLCtex: Hesperetin 3,7-Diglucuronide diffusion extracellular to periplasm | Hesperetin 3,7-Diglucuronide [extracellular space] <-> Hesperetin 3,7-Diglucuronide [periplasm] | several | - | - | -
HST_37_DIGLCt2pp: Glucuronate transport in via proton symport Hesperetin 3 7-Diglucuronide, periplasmatic | proton [periplasm] + Hesperetin 3,7-Diglucuronide [periplasm] -> proton [cytosol] + Hesperetin 3,7-Diglucuronide [cytosol] | several | - | - | -
HST_3GLC_7Stex: Hesperetin 3-O-Glucuronide 7-Sulfate diffusion extracellular to periplasm | Hesperetin 3-O-Glucuronide 7-Sulfate [extracellular space] <-> Hesperetin 3-O-Glucuronide 7-Sulfate [periplasm] | several | - | - | -
HST_3GLC_7St2pp: Glucuronate transport in via proton symport Hesperetin 3-O-Glucuronide 7-Sulfate, periplasmatic | proton [periplasm] + Hesperetin 3-O-Glucuronide 7-Sulfate [periplasm] -> proton [cytosol] + Hesperetin 3-O-Glucuronide 7-Sulfate [cytosol] | several | - | - | -
HST_3_GLCtex: Hesperetin 3-O-Glucuronide (Aglycone Of Hesperidin) diffusion extracellular to periplasm | Hesperetin 3-O-Glucuronide (Aglycone Of Hesperidin) [extracellular space] <-> Hesperetin 3-O-Glucuronide (Aglycone Of Hesperidin) [periplasm] | several | - | - | -
HST_3_GLCt2pp: Glucuronate transport in via proton symport Hesperetin 3-O-Glucuronide (Aglycone Of Hesperidin), periplasmatic | proton [periplasm] + Hesperetin 3-O-Glucuronide (Aglycone Of Hesperidin) [periplasm] -> proton [cytosol] + Hesperetin 3-O-Glucuronide (Aglycone Of Hesperidin) [cytosol] | several | - | - | -
HST_3_GLCtepp: beta-glucuronidase reaction product export Hesperetin 3-O-Glucuronide (Aglycone Of Hesperidin), periplasmatic | Hesperetin 3-O-Glucuronide (Aglycone Of Hesperidin) [cytosol] -> Hesperetin 3-O-Glucuronide (Aglycone Of Hesperidin) [periplasm] | several | - | - | -
HST_3_Stepp: beta-glucuronidase reaction product export Hesperetin 3-O-Sulfate, periplasmatic | Hesperetin 3-O-Sulfate [cytosol] -> Hesperetin 3-O-Sulfate [periplasm] | several | - | - | -
HST_3_Stex: Hesperetin 3-O-Sulfate diffusion extracellular to periplasm | Hesperetin 3-O-Sulfate [extracellular space] <-> Hesperetin 3-O-Sulfate [periplasm] | several | - | - | -
HST_7GLC_3Stex: Hesperetin 7-O-Glucuronide 3-Sulfate diffusion extracellular to periplasm | Hesperetin 7-O-Glucuronide 3-Sulfate [extracellular space] <-> Hesperetin 7-O-Glucuronide 3-Sulfate [periplasm] | several | - | - | -
HST_7GLC_3St2pp: Glucuronate transport in via proton symport Hesperetin 7-O-Glucuronide 3-Sulfate, periplasmatic | proton [periplasm] + Hesperetin 7-O-Glucuronide 3-Sulfate [periplasm] -> proton [cytosol] + Hesperetin 7-O-Glucuronide 3-Sulfate [cytosol] | several | - | - | -
HST_7_GLCtex: Hesperetin 7-O-Glucuronide (Aglycone Of Hesperidin) diffusion extracellular to periplasm | Hesperetin 7-O-Glucuronide (Aglycone Of Hesperidin) [extracellular space] <-> Hesperetin 7-O-Glucuronide (Aglycone Of Hesperidin) [periplasm] | several | - | - | -
HST_7_GLCt2pp: Glucuronate transport in via proton symport Hesperetin 7-O-Glucuronide (Aglycone Of Hesperidin), periplasmatic | proton [periplasm] + Hesperetin 7-O-Glucuronide (Aglycone Of Hesperidin) [periplasm] -> proton [cytosol] + Hesperetin 7-O-Glucuronide (Aglycone Of Hesperidin) [cytosol] | several | - | - | -
HST_7_GLCtepp: beta-glucuronidase reaction product export Hesperetin 7-O-Glucuronide (Aglycone Of Hesperidin), periplasmatic | Hesperetin 7-O-Glucuronide (Aglycone Of Hesperidin) [cytosol] -> Hesperetin 7-O-Glucuronide (Aglycone Of Hesperidin) [periplasm] | several | - | - | -
HST_7_Stepp: beta-glucuronidase reaction product export Hesperetin 7-O-Sulfate, periplasmatic | Hesperetin 7-O-Sulfate [cytosol] -> Hesperetin 7-O-Sulfate [periplasm] | several | - | - | -
HST_7_Stex: Hesperetin 7-O-Sulfate diffusion extracellular to periplasm | Hesperetin 7-O-Sulfate [extracellular space] <-> Hesperetin 7-O-Sulfate [periplasm] | several | - | - | -
HSTtepp: beta-glucuronidase reaction product export Hesperetin, periplasmatic | Hesperetin [cytosol] -> Hesperetin [periplasm] | several | - | - | -
HSTtex: Hesperetin diffusion extracellular to periplasm | Hesperetin [extracellular space] <-> Hesperetin [periplasm] | several | - | - | -
HXANtex: Hypoxanthine diffusion extracellular to periplasm | Hypoxanthine [extracellular space] <-> Hypoxanthine [periplasm] | several | - | - | -
HYXNtipp: Hypoxanthine transport irreversible, periplasmatic | Hypoxanthine [periplasm] -> Hypoxanthine [cytosol] | several | - | - | -
Htex: proton diffusion extracellular to periplasm | proton [extracellular space] <-> proton [periplasm] | several | - | - | -
IBUPGLUCtex: ibuprofen acyl glucuronide diffusion extracellular to periplasm | ibuprofen acyl glucuronide [extracellular space] <-> ibuprofen acyl glucuronide [periplasm] | several | - | - | -
IBUPGLUCt2pp: Glucuronate transport in via proton symport ibuprofen acyl glucuronide, periplasmatic | proton [periplasm] + ibuprofen acyl glucuronide [periplasm] -> proton [cytosol] + ibuprofen acyl glucuronide [cytosol] | several | - | - | -
IBUP_Stepp: beta-glucuronidase reaction product export ibuprofen-S, periplasmatic | ibuprofen-S [cytosol] -> ibuprofen-S [periplasm] | several | - | - | -
IBUP_Stex: ibuprofen-S diffusion extracellular to periplasm | ibuprofen-S [extracellular space] <-> ibuprofen-S [periplasm] | several | - | - | -
IDON_Ltex: L-Idonate diffusion extracellular to periplasm | L-Idonate [extracellular space] <-> L-Idonate [periplasm] | several | - | - | -
IDONt2rpp: L-idonate transport via proton symport, reversible, periplasmatic | proton [periplasm] + L-Idonate [periplasm] <-> proton [cytosol] + L-Idonate [cytosol] | several | 3.6.3 | - | -
ILE_Ltex: L-isoleucine diffusion extracellular to periplasm | L-isoleucine [extracellular space] <-> L-isoleucine [periplasm] | several | - | - | -
ILEabcpp: L-isoleucine transport via ABC system, periplasmatic | ATP [cytosol] + Water [cytosol] + L-isoleucine [periplasm] -> ADP [cytosol] + proton [cytosol] + L-isoleucine [cytosol] + hydrogenphosphate [cytosol] | several | - | - | -
ILEt2rpp: L-isoleucine reversible transport via proton symport, periplasmatic | proton [periplasm] + L-isoleucine [periplasm] <-> proton [cytosol] + L-isoleucine [cytosol] | several | - | - | -
IMN_GLCtex: Indomethacin Glucuronide diffusion extracellular to periplasm | Indomethacin Glucuronide [extracellular space] <-> Indomethacin Glucuronide [periplasm] | several | - | - | -
IMN_GLCt2pp: Glucuronate transport in via proton symport Indomethacin Glucuronide, periplasmatic | proton [periplasm] + Indomethacin Glucuronide [periplasm] -> proton [cytosol] + Indomethacin Glucuronide [cytosol] | several | - | - | -
IMNtepp: beta-glucuronidase reaction product export Indomethacin, periplasmatic | Indomethacin [cytosol] -> Indomethacin [periplasm] | several | - | - | -
IMNtex: Indomethacin diffusion extracellular to periplasm | Indomethacin [extracellular space] <-> Indomethacin [periplasm] | several | - | - | -
IND3ACtex: indole-3-acetate diffusion extracellular to periplasm | indole-3-acetate [extracellular space] <-> indole-3-acetate [periplasm] | several | - | - | -
IND3ACt2rpp: Indole-3-acetate transport in via proton symport reversible, periplasmatic | proton [periplasm] + indole-3-acetate [periplasm] <-> proton [cytosol] + indole-3-acetate [cytosol] | several | - | - | -
INDOLEtex: Indole diffusion extracellular to periplasm | Indole [extracellular space] <-> Indole [periplasm] | several | - | - | -
INDOLEt2rpp: Indole transport via proton symport, reversible, periplasmatic | proton [periplasm] + Indole [periplasm] <-> proton [cytosol] + Indole [cytosol] | several | - | - | -
INStex: Inosine diffusion extracellular to periplasm | Inosine [extracellular space] <-> Inosine [periplasm] | several | - | - | -
INSt2pp: Inosine Transport in via Proton Symport, Reversible, periplasmatic | proton [periplasm] + Inosine [periplasm] <-> proton [cytosol] + Inosine [cytosol] | several | - | - | -
INV_M1tex: Indanyl Glucuronide M1 diffusion extracellular to periplasm | Indanyl Glucuronide M1 [extracellular space] <-> Indanyl Glucuronide M1 [periplasm] | several | - | - | -
INV_M1t2pp: Glucuronate transport in via proton symport Indanyl Glucuronide M1, periplasmatic | proton [periplasm] + Indanyl Glucuronide M1 [periplasm] -> proton [cytosol] + Indanyl Glucuronide M1 [cytosol] | several | - | - | -
INVtepp: beta-glucuronidase reaction product export Indinavir, periplasmatic | Indinavir [cytosol] -> Indinavir [periplasm] | several | - | - | -
INVtex: Indinavir diffusion extracellular to periplasm | Indinavir [extracellular space] <-> Indinavir [periplasm] | several | - | - | -
ISETACtex: Isethionic acid diffusion extracellular to periplasm | Isethionic acid [extracellular space] <-> Isethionic acid [periplasm] | several | - | - | -
ISETACabcpp: isethionate transport via ABC system, periplasmatic | ATP [cytosol] + Water [cytosol] + Isethionic acid [periplasm] -> ADP [cytosol] + proton [cytosol] + Isethionic acid [cytosol] + hydrogenphosphate [cytosol] | several | - | - | -
ISOSORBIDE_5MN_GLCtex: Isosorbide 5-Mononitrate 2-Beta-D-Glucuronide diffusion extracellular to periplasm | Isosorbide 5-Mononitrate 2-Beta-D-Glucuronide [extracellular space] <-> Isosorbide 5-Mononitrate 2-Beta-D-Glucuronide [periplasm] | several | - | - | -
ISOSORBIDE_5MN_GLCt2pp: Glucuronate transport in via proton symport Isosorbide 5-Mononitrate 2-Beta-D-Glucuronide, periplasmatic | proton [periplasm] + Isosorbide 5-Mononitrate 2-Beta-D-Glucuronide [periplasm] -> proton [cytosol] + Isosorbide 5-Mononitrate 2-Beta-D-Glucuronide [cytosol] | several | - | - | -
ISOSORBIDE_5MNtepp: beta-glucuronidase reaction product export Isosorbide 5-Mononitrate, periplasmatic | Isosorbide 5-Mononitrate [cytosol] -> Isosorbide 5-Mononitrate [periplasm] | several | - | - | -
ISOSORBIDE_5MNtex: Isosorbide 5-Mononitrate  diffusion extracellular to periplasm | Isosorbide 5-Mononitrate [extracellular space] <-> Isosorbide 5-Mononitrate [periplasm] | several | - | - | -
KPROFEN_GLCtex: Ketoprofen Glucuronide diffusion extracellular to periplasm | Ketoprofen Glucuronide [extracellular space] <-> Ketoprofen Glucuronide [periplasm] | several | - | - | -
KPROFEN_GLCt2pp: Glucuronate transport in via proton symport Ketoprofen Glucuronide, periplasmatic | proton [periplasm] + Ketoprofen Glucuronide [periplasm] -> proton [cytosol] + Ketoprofen Glucuronide [cytosol] | several | - | - | -
KPROFENtepp: beta-glucuronidase reaction product export Ketoprofen (2-(3-Benzoylphenyl)Propionic Acid), periplasmatic | Ketoprofen (2-(3-Benzoylphenyl)Propionic Acid) [cytosol] -> Ketoprofen (2-(3-Benzoylphenyl)Propionic Acid) [periplasm] | several | - | - | -
KPROFENtex: Ketoprofen (2-(3-Benzoylphenyl)Propionic Acid) diffusion extracellular to periplasm | Ketoprofen (2-(3-Benzoylphenyl)Propionic Acid) [extracellular space] <-> Ketoprofen (2-(3-Benzoylphenyl)Propionic Acid) [periplasm] | several | - | - | -
Ktex: potassium diffusion extracellular to periplasm | potassium [extracellular space] <-> potassium [periplasm] | several | - | - | -
Kt1rpp: potassium transport via uniport reversible (facilitated diffusion), periplasmatic | potassium [periplasm] <-> potassium [cytosol] | several | - | - | -
Kt3pp: potassium proton antiporter irreversible, periplasmatic | proton [periplasm] + potassium [cytosol] -> proton [cytosol] + potassium [periplasm] | several | - | - | -
LACTLtex: Lactulose diffusion extracellular to periplasm | Lactulose [extracellular space] <-> Lactulose [periplasm] | several | - | - | -
LACTLtpp: Lactulose transport via proton symport, periplasmatic | proton [periplasm] + Lactulose [periplasm] <-> proton [cytosol] + Lactulose [cytosol] | several | - | - | -
LAC_Dtex: D-lactate diffusion extracellular to periplasm | D-lactate [extracellular space] <-> D-lactate [periplasm] | several | - | - | -
D_LACt2pp: D-Lactate Transport via Proton Symport, periplasmatic | proton [periplasm] + D-lactate [periplasm] <-> proton [cytosol] + D-lactate [cytosol] | several | - | - | -
LAC_Ltex: L-lactate diffusion extracellular to periplasm | L-lactate [extracellular space] <-> L-lactate [periplasm] | several | - | - | -
L_LACt2rpp: L-Lactate Reversible Transport via Proton Symport, periplasmatic | proton [periplasm] + L-lactate [periplasm] <-> proton [cytosol] + L-lactate [cytosol] | several | - | - | -
LCTStex: Lactose diffusion extracellular to periplasm | Lactose [extracellular space] <-> Lactose [periplasm] | several | - | - | -
LCTSabcpp: lactose transport via ABC system (import), periplasmatic | ATP [cytosol] + Water [cytosol] + Lactose [periplasm] -> ADP [cytosol] + proton [cytosol] + Lactose [cytosol] + hydrogenphosphate [cytosol] | several | - | - | -
LCTStpp: Lactose transport via proton symport, periplasmatic | proton [periplasm] + Lactose [periplasm] <-> proton [cytosol] + Lactose [cytosol] | several | - | - | -
LCYSTtex: L-cysteate(1-) diffusion extracellular to periplasm | L-cysteate(1-) [extracellular space] <-> L-cysteate(1-) [periplasm] | several | - | - | -
LCYSTabcpp: L-cysteate transport via ABC system, periplasmatic | L-cysteate(1-) [periplasm] + ATP [cytosol] + Water [cytosol] -> L-cysteate(1-) [cytosol] + ADP [cytosol] + proton [cytosol] + hydrogenphosphate [cytosol] | several | - | - | -
LEU_Ltex: L-leucine diffusion extracellular to periplasm | L-leucine [extracellular space] <-> L-leucine [periplasm] | several | - | - | -
LEUabcpp: L-leucine transport via ABC system, periplasmatic | ATP [cytosol] + Water [cytosol] + L-leucine [periplasm] -> ADP [cytosol] + proton [cytosol] + L-leucine [cytosol] + hydrogenphosphate [cytosol] | several | - | - | -
LEUt2rpp: L-leucine reversible transport via proton symport, periplasmatic | proton [periplasm] + L-leucine [periplasm] <-> proton [cytosol] + L-leucine [cytosol] | several | - | - | -
LST4EXPtepp: beta-glucuronidase reaction product export Losartan-E3174/ losartan-M6, periplasmatic | Losartan-E3174/ losartan-M6 [cytosol] -> Losartan-E3174/ losartan-M6 [periplasm] | several | - | - | -
LST4EXPtex: Losartan-E3174/ losartan-M6 diffusion extracellular to periplasm | Losartan-E3174/ losartan-M6 [extracellular space] <-> Losartan-E3174/ losartan-M6 [periplasm] | several | - | - | -
LSTN1GLUCtex: Losartan-N1-glucuronide diffusion extracellular to periplasm | Losartan-N1-glucuronide [extracellular space] <-> Losartan-N1-glucuronide [periplasm] | several | - | - | -
LSTN1GLUCt2pp: Glucuronate transport in via proton symport Losartan-N1-glucuronide, periplasmatic | proton [periplasm] + Losartan-N1-glucuronide [periplasm] -> proton [cytosol] + Losartan-N1-glucuronide [cytosol] | several | - | - | -
LSTNM4tex: Losartan-M4 (glucuronide derivative) diffusion extracellular to periplasm | Losartan-M4 (glucuronide derivative) [extracellular space] <-> Losartan-M4 (glucuronide derivative) [periplasm] | several | - | - | -
LSTNM4t2pp: Glucuronate transport in via proton symport Losartan-M4 (glucuronide derivative), periplasmatic | proton [periplasm] + Losartan-M4 (glucuronide derivative) [periplasm] -> proton [cytosol] + Losartan-M4 (glucuronide derivative) [cytosol] | several | - | - | -
LSTNM7tex: Losartan-N2-glucuronide / Losartan-M7 diffusion extracellular to periplasm | Losartan-N2-glucuronide / Losartan-M7 [extracellular space] <-> Losartan-N2-glucuronide / Losartan-M7 [periplasm] | several | - | - | -
LSTNM7t2pp: Glucuronate transport in via proton symport Losartan-N2-glucuronide / Losartan-M7, periplasmatic | proton [periplasm] + Losartan-N2-glucuronide / Losartan-M7 [periplasm] -> proton [cytosol] + Losartan-N2-glucuronide / Losartan-M7 [cytosol] | several | - | - | -
LSTNtepp: beta-glucuronidase reaction product export Losartan, periplasmatic | Losartan [cytosol] -> Losartan [periplasm] | several | - | - | -
LSTNtex: Losartan diffusion extracellular to periplasm | Losartan [extracellular space] <-> Losartan [periplasm] | several | - | - | -
LYS_Ltex: L-lysine diffusion extracellular to periplasm | L-lysine [extracellular space] <-> L-lysine [periplasm] | several | - | - | -
LYSt2rpp: L-lysine reversible transport via proton symport, periplasmatic | proton [periplasm] + L-lysine [periplasm] <-> proton [cytosol] + L-lysine [cytosol] | several | - | - | -
LYSt3pp: L-lysine transport out via proton antiport (cytoplasm to extracellular), periplasmatic | proton [periplasm] + L-lysine [cytosol] -> proton [cytosol] + L-lysine [periplasm] | several | - | - | -
MALTHXtex: Maltohexaose diffusion extracellular to periplasm | Maltohexaose [extracellular space] <-> Maltohexaose [periplasm] | several | - | - | -
MALTHXabcpp: maltohexaose transport via ABC system, periplasmatic | ATP [cytosol] + Water [cytosol] + Maltohexaose [periplasm] -> ADP [cytosol] + proton [cytosol] + Maltohexaose [cytosol] + hydrogenphosphate [cytosol] | several | - | - | -
MALTTRtex: maltotriose diffusion extracellular to periplasm | maltotriose [extracellular space] <-> maltotriose [periplasm] | several | - | - | -
MALTTRabcpp: Maltotriose transport via ABC system, periplasmatic | ATP [cytosol] + Water [cytosol] + maltotriose [periplasm] -> ADP [cytosol] + proton [cytosol] + maltotriose [cytosol] + hydrogenphosphate [cytosol] | several | 3.6.3 | - | -
MALTtex: Maltose diffusion extracellular to periplasm | Maltose [extracellular space] <-> Maltose [periplasm] | several | - | - | -
MALTabcpp: maltose transport via ABC system, periplasmatic | ATP [cytosol] + Water [cytosol] + Maltose [periplasm] -> ADP [cytosol] + proton [cytosol] + Maltose [cytosol] + hydrogenphosphate [cytosol] | several | 3.6.3.19 | - | -
MALTptspp: maltose transport via PEP:Pyr PTS, periplasmatic | Maltose [periplasm] + Phosphoenolpyruvate [cytosol] -> Maltose 6-phosphate [cytosol] + Pyruvate [cytosol] | several | - | - | -
MAL_Ltex: (S)-malate(2-) diffusion extracellular to periplasm | L-malate [extracellular space] <-> L-malate [periplasm] | several | - | - | -
MALt2_2pp: Malate transport via proton symport (2 H), periplasmatic | 2 proton [periplasm] + L-malate [periplasm] -> 2 proton [cytosol] + L-malate [cytosol] | several | - | - | -
MAN6Ptex: D-Mannose 6-phosphate diffusion extracellular to periplasm | D-Mannose 6-phosphate [extracellular space] <-> D-Mannose 6-phosphate [periplasm] | several | - | - | -
MAN6Pt6_2pp: Mannose-6-phosphate transport via phosphate antiport, periplasmatic | D-Mannose 6-phosphate [periplasm] + 2 hydrogenphosphate [cytosol] -> D-Mannose 6-phosphate [cytosol] + 2 hydrogenphosphate [periplasm] | several | - | - | -
MANTRtex: mannotriose (beta-1,4) diffusion extracellular to periplasm | mannotriose (beta-1,4) [extracellular space] <-> mannotriose (beta-1,4) [periplasm] | several | - | - | -
MANTRabcpp: mannotriose transport via ABC transporter, periplasmatic | ATP [cytosol] + Water [cytosol] + mannotriose (beta-1,4) [periplasm] -> ADP [cytosol] + proton [cytosol] + mannotriose (beta-1,4) [cytosol] + hydrogenphosphate [cytosol] | several | - | - | -
MANtex: D-Mannose diffusion extracellular to periplasm | D-Mannose [extracellular space] <-> D-Mannose [periplasm] | several | - | - | -
MANabcpp: mannose transport via ABC transporter, periplasmatic | ATP [cytosol] + Water [cytosol] + D-Mannose [periplasm] -> ADP [cytosol] + proton [cytosol] + D-Mannose [cytosol] + hydrogenphosphate [cytosol] | several | - | - | -
MANptspp: D-mannose transport via PEP:Pyr PTS, periplasmatic | D-Mannose [periplasm] + Phosphoenolpyruvate [cytosol] -> D-Mannose 6-phosphate [cytosol] + Pyruvate [cytosol] | several | - | - | -
MDZGLCtex: Midazolam-Glucuronide diffusion extracellular to periplasm | Midazolam-Glucuronide [extracellular space] <-> Midazolam-Glucuronide [periplasm] | several | - | - | -
MDZGLCt2pp: Glucuronate transport in via proton symport Midazolam-glucuronide, periplasmatic | proton [periplasm] + Midazolam-Glucuronide [periplasm] -> proton [cytosol] + Midazolam-Glucuronide [cytosol] | several | - | - | -
MDZ_GLCtex: Midazolam Glucuronide diffusion extracellular to periplasm | Midazolam Glucuronide [extracellular space] <-> Midazolam Glucuronide [periplasm] | several | - | - | -
MDZ_GLCt2pp: Glucuronate transport in via proton symport Midazolam Glucuronide, periplasmatic | proton [periplasm] + Midazolam Glucuronide [periplasm] -> proton [cytosol] + Midazolam Glucuronide [cytosol] | several | - | - | -
MDZtepp: beta-glucuronidase reaction product export Midazolam, periplasmatic | Midazolam [cytosol] -> Midazolam [periplasm] | several | - | - | -
MDZtex: Midazolam diffusion extracellular to periplasm | Midazolam [extracellular space] <-> Midazolam [periplasm] | several | - | - | -
MELIBtex: Melibiose diffusion extracellular to periplasm | Melibiose [extracellular space] <-> Melibiose [periplasm] | several | - | - | -
MELIBt2rpp: Melibiose transport in via symport, reversible, periplasmatic | proton [periplasm] + Melibiose [periplasm] <-> proton [cytosol] + Melibiose [cytosol] | several | - | - | -
MEOHtex: methanol diffusion extracellular to periplasm | methanol [extracellular space] <-> methanol [periplasm] | several | - | - | -
MEOHt2pp: Methanol Diffusion, periplasmatic | methanol [periplasm] <-> methanol [cytosol] | several | - | - | -
METALAtex: L-methionyl-L-alanine diffusion extracellular to periplasm | L-methionyl-L-alanine [extracellular space] <-> L-methionyl-L-alanine [periplasm] | several | - | - | -
METALAabcpp: L-methionyl-L-alanine transport via ABC system, periplasmatic | ATP [cytosol] + Water [cytosol] + L-methionyl-L-alanine [periplasm] -> ADP [cytosol] + proton [cytosol] + L-methionyl-L-alanine [cytosol] + hydrogenphosphate [cytosol] | several | - | - | -
METSOX_R_Ltex: L-methionine-R-sulfoxide diffusion extracellular to periplasm | L-methionine-R-sulfoxide [extracellular space] <-> L-methionine-R-sulfoxide [periplasm] | several | - | - | -
METSOX2abcpp: L-methionine R-oxide transport via ABC system, periplasmatic | ATP [cytosol] + Water [cytosol] + L-methionine-R-sulfoxide [periplasm] -> ADP [cytosol] + proton [cytosol] + L-methionine-R-sulfoxide [cytosol] + hydrogenphosphate [cytosol] | several | - | - | -
METSOX_S_Ltex: L-Methionine Sulfoxide diffusion extracellular to periplasm | L-Methionine Sulfoxide [extracellular space] <-> L-Methionine Sulfoxide [periplasm] | several | - | - | -
METSOX1abcpp: L-methionine S-oxide transport via ABC system, periplasmatic | ATP [cytosol] + Water [cytosol] + L-Methionine Sulfoxide [periplasm] -> ADP [cytosol] + proton [cytosol] + L-Methionine Sulfoxide [cytosol] + hydrogenphosphate [cytosol] | several | - | - | -
MET_Dtex: D-Methionine diffusion extracellular to periplasm | D-Methionine [extracellular space] <-> D-Methionine [periplasm] | several | - | - | -
METDabcpp: D-methionine transport via ABC system, periplasmatic | ATP [cytosol] + Water [cytosol] + D-Methionine [periplasm] -> ADP [cytosol] + proton [cytosol] + D-Methionine [cytosol] + hydrogenphosphate [cytosol] | several | - | - | -
MET_Ltex: L-methionine diffusion extracellular to periplasm | L-methionine [extracellular space] <-> L-methionine [periplasm] | several | - | - | -
METabcpp: L-methionine transport via ABC system, periplasmatic | ATP [cytosol] + Water [cytosol] + L-methionine [periplasm] -> ADP [cytosol] + proton [cytosol] + L-methionine [cytosol] + hydrogenphosphate [cytosol] | several | - | - | -
MG2tex: magnesium diffusion extracellular to periplasm | magnesium [extracellular space] <-> magnesium [periplasm] | several | - | - | -
MG2abcpp: magnesium transport via ABC system, periplasmatic | ATP [cytosol] + Water [cytosol] + magnesium [periplasm] -> ADP [cytosol] + proton [cytosol] + magnesium [cytosol] + hydrogenphosphate [cytosol] | several | - | - | -
MGt5pp: magnesium transport in/out via permease (no H+), periplasmatic | magnesium [cytosol] <-> magnesium [periplasm] | several | - | - | -
MISO_GLCtex: Misonidazole Glucuronide diffusion extracellular to periplasm | Misonidazole Glucuronide [extracellular space] <-> Misonidazole Glucuronide [periplasm] | several | - | - | -
MISO_GLCt2pp: Glucuronate transport in via proton symport Misonidazole Glucuronide, periplasmatic | proton [periplasm] + Misonidazole Glucuronide [periplasm] -> proton [cytosol] + Misonidazole Glucuronide [cytosol] | several | - | - | -
MISOtepp: beta-glucuronidase reaction product export Misonidazole, periplasmatic | Misonidazole [cytosol] -> Misonidazole [periplasm] | several | - | - | -
MISOtex: Misonidazole diffusion extracellular to periplasm | Misonidazole [extracellular space] <-> Misonidazole [periplasm] | several | - | - | -
MK8tpp: Menaquinone Secretion/ Uptake (Menaquinone 8), periplasmatic | Menaquinone 8 [cytosol] <-> Menaquinone 8 [periplasm] | several | - | - | -
MQN8tex: Menaquinone 8 diffusion extracellular to periplasm | Menaquinone 8 [extracellular space] <-> Menaquinone 8 [periplasm] | several | - | - | -
MN2tex: Mn2+ diffusion extracellular to periplasm | Mn2+ [extracellular space] <-> Mn2+ [periplasm] | several | - | - | -
MNt2pp: manganese transport in via proton symport, periplasmatic | proton [periplasm] + Mn2+ [periplasm] -> proton [cytosol] + Mn2+ [cytosol] | several | - | - | -
MNLtex: D-Mannitol diffusion extracellular to periplasm | D-Mannitol [extracellular space] <-> D-Mannitol [periplasm] | several | - | - | -